A KEGG organism pathway
Organism: Marinomonas primoryensis (Prokaryotes > Bacteria > other Gammaproteobacteria > Marinomonas)
Genes are placed on KEGG's reference pathway by orthology. The organism may not use every step.

Reaction sequence 1
(1) Pyruvate => (S)-2-Acetolactate. (S)-2-Acetolactate + CO2 <=> 2 Pyruvate (R00226, EC 2.2.1.6). Catalysed by acetolactate synthase I/II/III large subunit: MP3633_2725; acetolactate synthase I/III small subunit: MP3633_2724.
(2) (S)-2-Acetolactate <=> 3-Hydroxy-3-methyl-2-oxobutanoic acid (R05071, EC 1.1.1.86). Catalysed by ketol-acid reductoisomerase: MP3633_0526.
(3) 3-Hydroxy-3-methyl-2-oxobutanoic acid => (R)-2,3-Dihydroxy-3-methylbutanoate. (R)-2,3-Dihydroxy-3-methylbutanoate + NADP+ <=> 3-Hydroxy-3-methyl-2-oxobutanoic acid + NADPH + H+ (R04440, EC 1.1.1.86). Catalysed by ketol-acid reductoisomerase: MP3633_0526.
Alternative to steps 2-3: (S)-2-Acetolactate => (R)-2,3-Dihydroxy-3-methylbutanoate. (R)-2,3-Dihydroxy-3-methylbutanoate + NADP+ <=> (S)-2-Acetolactate + NADPH + H+ (R04439, EC 1.1.1.86). Catalysed by ketol-acid reductoisomerase: MP3633_0526.
(4) (R)-2,3-Dihydroxy-3-methylbutanoate => 3-Methyl-2-oxobutanoic acid. (R)-2,3-Dihydroxy-3-methylbutanoate <=> 3-Methyl-2-oxobutanoic acid + H2O (R04441, EC 4.2.1.9). Catalysed by dihydroxy-acid dehydratase: MP3633_3007.
(5) 3-Methyl-2-oxobutanoic acid <=> L-Valine. L-Valine + 2-Oxoglutarate <=> 3-Methyl-2-oxobutanoic acid + L-Glutamate (R01214, EC 2.6.1.42). Catalysed by branched-chain amino acid aminotransferase: MP3633_2488.
(6) New starting compound: 2-Oxobutanoate => (S)-2-Aceto-2-hydroxybutanoate. Pyruvate + 2-Oxobutanoate <=> (S)-2-Aceto-2-hydroxybutanoate + CO2 (R08648, EC 2.2.1.6). Catalysed by acetolactate synthase I/II/III large subunit: MP3633_2725; acetolactate synthase I/III small subunit: MP3633_2724.
(7) (S)-2-Aceto-2-hydroxybutanoate <=> (R)-3-Hydroxy-3-methyl-2-oxopentanoate (R05069, EC 1.1.1.86). Catalysed by ketol-acid reductoisomerase: MP3633_0526.
(8) (R)-3-Hydroxy-3-methyl-2-oxopentanoate => (R)-2,3-Dihydroxy-3-methylpentanoate. (R)-2,3-Dihydroxy-3-methylpentanoate + NADP+ <=> (R)-3-Hydroxy-3-methyl-2-oxopentanoate + NADPH + H+ (R05068, EC 1.1.1.86). Catalysed by ketol-acid reductoisomerase: MP3633_0526.
(9) (R)-2,3-Dihydroxy-3-methylpentanoate => (S)-3-Methyl-2-oxopentanoic acid. (R)-2,3-Dihydroxy-3-methylpentanoate <=> (S)-3-Methyl-2-oxopentanoic acid + H2O (R05070, EC 4.2.1.9). Catalysed by dihydroxy-acid dehydratase: MP3633_3007.
(10) (S)-3-Methyl-2-oxopentanoic acid <=> L-Isoleucine. L-Isoleucine + 2-Oxoglutarate <=> (S)-3-Methyl-2-oxopentanoic acid + L-Glutamate (R02199, EC 2.6.1.42). Catalysed by branched-chain amino acid aminotransferase: MP3633_2488.

Reaction sequence 2
(1) L-Aspartate => 4-Phospho-L-aspartate. ATP + L-Aspartate <=> ADP + 4-Phospho-L-aspartate (R00480, EC 2.7.2.4). Catalysed by aspartate kinase: MP3633_2841, MP3633_2994.
(2) 4-Phospho-L-aspartate => L-Aspartate 4-semialdehyde. L-Aspartate 4-semialdehyde + Orthophosphate + NADP+ <=> 4-Phospho-L-aspartate + NADPH + H+ (R02291, EC 1.2.1.11). Catalysed by aspartate-semialdehyde dehydrogenase: asd (MP3633_1871).
(3) L-Aspartate 4-semialdehyde => (2S,4S)-4-Hydroxy-2,3,4,5-tetrahydrodipicolinate. L-Aspartate 4-semialdehyde + Pyruvate <=> (2S,4S)-4-Hydroxy-2,3,4,5-tetrahydrodipicolinate + H2O (R10147, EC 4.3.3.7). Catalysed by 4-hydroxy-tetrahydrodipicolinate synthase: dapA1 (MP3633_1291), dapA2 (MP3633_1922).
(4) (2S,4S)-4-Hydroxy-2,3,4,5-tetrahydrodipicolinate => 2,3,4,5-Tetrahydrodipicolinate. 2,3,4,5-Tetrahydrodipicolinate + NAD+ + H2O <=> (2S,4S)-4-Hydroxy-2,3,4,5-tetrahydrodipicolinate + NADH + H+ (R04198, EC 1.17.1.8). Catalysed by 4-hydroxy-tetrahydrodipicolinate reductase: dapB (MP3633_2856). Alternatively: 2,3,4,5-Tetrahydrodipicolinate + NADP+ + H2O <=> (2S,4S)-4-Hydroxy-2,3,4,5-tetrahydrodipicolinate + NADPH + H+ (R04199, EC 1.17.1.8). Catalysed by 4-hydroxy-tetrahydrodipicolinate reductase: dapB.
(5) 2,3,4,5-Tetrahydrodipicolinate => N-Succinyl-2-L-amino-6-oxoheptanedioate. Succinyl-CoA + 2,3,4,5-Tetrahydrodipicolinate + H2O <=> CoA + N-Succinyl-2-L-amino-6-oxoheptanedioate (R04365, EC 2.3.1.117). Catalysed by 2,3,4,5-tetrahydropyridine-2,6-dicarboxylate N-succinyltransferase: dapD (MP3633_2777).
(6) N-Succinyl-2-L-amino-6-oxoheptanedioate => N-Succinyl-LL-2,6-diaminoheptanedioate. N-Succinyl-LL-2,6-diaminoheptanedioate + 2-Oxoglutarate <=> N-Succinyl-2-L-amino-6-oxoheptanedioate + L-Glutamate (R04475, EC 2.6.1.17). Catalysed by N-succinyldiaminopimelate aminotransferase: MP3633_2776.
(7) N-Succinyl-LL-2,6-diaminoheptanedioate => LL-2,6-Diaminoheptanedioate. N-Succinyl-LL-2,6-diaminoheptanedioate + H2O <=> Succinate + LL-2,6-Diaminoheptanedioate (R02734, EC 3.5.1.18). Catalysed by succinyl-diaminopimelate desuccinylase: dapE (MP3633_2780).
(8) LL-2,6-Diaminoheptanedioate <=> meso-2,6-Diaminoheptanedioate (R02735, EC 5.1.1.7). Catalysed by diaminopimelate epimerase: dapF (MP3633_2952).
(9) meso-2,6-Diaminoheptanedioate => L-Lysine. meso-2,6-Diaminoheptanedioate <=> L-Lysine + CO2 (R00451, EC 4.1.1.20). Catalysed by diaminopimelate decarboxylase: lysA (MP3633_2953).

Reaction sequence 3
(1) Phosphoenolpyruvate + D-Erythrose 4-phosphate => 2-Dehydro-3-deoxy-D-arabino-heptonate 7-phosphate. Phosphoenolpyruvate + D-Erythrose 4-phosphate + H2O <=> 2-Dehydro-3-deoxy-D-arabino-heptonate 7-phosphate + Orthophosphate (R01826, EC 2.5.1.54). Catalysed by 3-deoxy-7-phosphoheptulonate synthase: MP3633_1578, aroF (MP3633_2100).
(2) 2-Dehydro-3-deoxy-D-arabino-heptonate 7-phosphate => 3-Dehydroquinate. 2-Dehydro-3-deoxy-D-arabino-heptonate 7-phosphate <=> 3-Dehydroquinate + Orthophosphate (R03083, EC 4.2.3.4). Catalysed by 3-dehydroquinate synthase: aroB (MP3633_3516).
(3) 3-Dehydroquinate => 3-Dehydroshikimate. 3-Dehydroquinate <=> 3-Dehydroshikimate + H2O (R03084, EC 4.2.1.10). Catalysed by 3-dehydroquinate dehydratase II: MP3633_0463.
(4) 3-Dehydroshikimate => Shikimate. Shikimate + NADP+ <=> 3-Dehydroshikimate + NADPH + H+ (R02413, EC 1.1.1.25). Catalysed by shikimate dehydrogenase: MP3633_0066.
(5) Shikimate => Shikimate 3-phosphate. ATP + Shikimate <=> ADP + Shikimate 3-phosphate (R02412, EC 2.7.1.71). Catalysed by shikimate kinase: aroK (MP3633_3517).
(6) Shikimate 3-phosphate => 5-O-(1-Carboxyvinyl)-3-phosphoshikimate. Phosphoenolpyruvate + Shikimate 3-phosphate <=> Orthophosphate + 5-O-(1-Carboxyvinyl)-3-phosphoshikimate (R03460, EC 2.5.1.19). Catalysed by 3-phosphoshikimate 1-carboxyvinyltransferase: aroA (MP3633_1776); cyclohexadieny/prephenate dehydrogenase / 3-phosphoshikimate 1-carboxyvinyltransferase: MP3633_1350.
(7) 5-O-(1-Carboxyvinyl)-3-phosphoshikimate => Chorismate. 5-O-(1-Carboxyvinyl)-3-phosphoshikimate <=> Chorismate + Orthophosphate (R01714, EC 4.2.3.5). Catalysed by chorismate synthase: MP3633_2024.

Reaction sequence 4 (genes listed for only part of it)
(1) 5-Phospho-alpha-D-ribose 1-diphosphate => 1-(5-Phospho-D-ribosyl)-ATP. 1-(5-Phospho-D-ribosyl)-ATP + Diphosphate <=> ATP + 5-Phospho-alpha-D-ribose 1-diphosphate (R01071, EC 2.4.2.17). Catalysed by ATP phosphoribosyltransferase: MP3633_1754; ATP phosphoribosyltransferase regulatory subunit: MP3633_1551.
(2) 1-(5-Phospho-D-ribosyl)-ATP => Phosphoribosyl-AMP. 1-(5-Phospho-D-ribosyl)-ATP + H2O <=> Phosphoribosyl-AMP + Diphosphate (R04035, EC 3.6.1.31). Catalysed by phosphoribosyl-ATP pyrophosphohydrolase: MP3633_3281.
(3) Phosphoribosyl-AMP => 5-(5-Phospho-D-ribosylaminoformimino)-1-(5-phosphoribosyl)-imidazole-4-carboxamide. Phosphoribosyl-AMP + H2O <=> 5-(5-Phospho-D-ribosylaminoformimino)-1-(5-phosphoribosyl)-imidazole-4-carboxamide (R04037, EC 3.5.4.19). Catalysed by phosphoribosyl-AMP cyclohydrolase: MP3633_2218.
(4) 5-(5-Phospho-D-ribosylaminoformimino)-1-(5-phosphoribosyl)-imidazole-4-carboxamide <=> N-(5'-Phospho-D-1'-ribulosylformimino)-5-amino-1-(5''-phospho-D-ribosyl)-4-imidazolecarboxamide (R04640, EC 5.3.1.16). Catalysed by phosphoribosylformimino-5-aminoimidazole carboxamide ribotide isomerase: hisA (MP3633_2550).
(5) N-(5'-Phospho-D-1'-ribulosylformimino)-5-amino-1-(5''-phospho-D-ribosyl)-4-imidazolecarboxamide => D-erythro-1-(Imidazol-4-yl)glycerol 3-phosphate. N-(5'-Phospho-D-1'-ribulosylformimino)-5-amino-1-(5''-phospho-D-ribosyl)-4-imidazolecarboxamide + L-Glutamine <=> D-erythro-1-(Imidazol-4-yl)glycerol 3-phosphate + 1-(5'-Phosphoribosyl)-5-amino-4-imidazolecarboxamide + L-Glutamate (R04558, EC 4.3.2.10). Catalysed by imidazole glycerol-phosphate synthase subunit HisF: MP3633_3273; imidazole glycerol-phosphate synthase subunit HisH: MP3633_3272.
(6) D-erythro-1-(Imidazol-4-yl)glycerol 3-phosphate => 3-(Imidazol-4-yl)-2-oxopropyl phosphate. D-erythro-1-(Imidazol-4-yl)glycerol 3-phosphate <=> 3-(Imidazol-4-yl)-2-oxopropyl phosphate + H2O (R03457, EC 4.2.1.19). Catalysed by imidazoleglycerol-phosphate dehydratase: MP3633_3271.
(7) 3-(Imidazol-4-yl)-2-oxopropyl phosphate => L-Histidinol phosphate. L-Histidinol phosphate + 2-Oxoglutarate <=> 3-(Imidazol-4-yl)-2-oxopropyl phosphate + L-Glutamate (R03243, EC 2.6.1.9). Catalysed by histidinol-phosphate aminotransferase: MP3633_2880.
(8) L-Histidinol phosphate => L-Histidinol. Reaction R03013. No gene is listed for this step.
(9) L-Histidinol => L-Histidinal. L-Histidinol + NAD+ <=> L-Histidinal + NADH + H+ (R03012, EC 1.1.1.23). Catalysed by histidinol dehydrogenase: MP3633_1755.
(10) L-Histidinal => L-Histidine. L-Histidinal + H2O + NAD+ <=> L-Histidine + NADH + H+ (R01163, EC 1.1.1.23). Catalysed by histidinol dehydrogenase: MP3633_1755.

Reaction sequence 5
(1) Chorismate => Anthranilate. Chorismate + Ammonia <=> Anthranilate + Pyruvate + H2O (R00985, EC 4.1.3.27). Catalysed by anthranilate synthase component I: MP3633_3372; anthranilate synthase component II: MP3633_0742, MP3633_3371. Alternatively: Chorismate + L-Glutamine <=> Anthranilate + Pyruvate + L-Glutamate (R00986, EC 4.1.3.27). Catalysed by anthranilate synthase component I: MP3633_3372; anthranilate synthase component II: MP3633_0742, MP3633_3371.
(2) Anthranilate => N-(5-Phospho-D-ribosyl)anthranilate. N-(5-Phospho-D-ribosyl)anthranilate + Diphosphate <=> Anthranilate + 5-Phospho-alpha-D-ribose 1-diphosphate (R01073, EC 2.4.2.18). Catalysed by anthranilate phosphoribosyltransferase: MP3633_0743.
(3) N-(5-Phospho-D-ribosyl)anthranilate <=> 1-(2-Carboxyphenylamino)-1-deoxy-D-ribulose 5-phosphate (R03509, EC 5.3.1.24). Catalysed by phosphoribosylanthranilate isomerase: MP3633_1828.
(4) 1-(2-Carboxyphenylamino)-1-deoxy-D-ribulose 5-phosphate => Indoleglycerol phosphate. 1-(2-Carboxyphenylamino)-1-deoxy-D-ribulose 5-phosphate <=> Indoleglycerol phosphate + CO2 + H2O (R03508, EC 4.1.1.48). Catalysed by indole-3-glycerol phosphate synthase: trpC (MP3633_0744).
(5) Indoleglycerol phosphate => L-Tryptophan. L-Serine + Indoleglycerol phosphate <=> L-Tryptophan + D-Glyceraldehyde 3-phosphate + H2O (R02722, EC 4.2.1.20). Catalysed by tryptophan synthase alpha chain: trpA1 (MP3633_1830), trpA2 (MP3633_2407); tryptophan synthase beta chain: trpB1 (MP3633_1829), trpB2 (MP3633_2406).

Reaction sequence 6
(1) Glycerone phosphate <=> D-Glyceraldehyde 3-phosphate. D-Glyceraldehyde 3-phosphate <=> Glycerone phosphate (R01015, EC 5.3.1.1). Catalysed by triosephosphate isomerase (TIM): MP3633_0704.
(2) D-Glyceraldehyde 3-phosphate <=> 3-Phospho-D-glyceroyl phosphate. D-Glyceraldehyde 3-phosphate + Orthophosphate + NAD+ <=> 3-Phospho-D-glyceroyl phosphate + NADH + H+ (R01061, EC 1.2.1.12). Catalysed by glyceraldehyde 3-phosphate dehydrogenase (phosphorylating): MP3633_0431, MP3633_2939.
(3) 3-Phospho-D-glyceroyl phosphate <=> 3-Phospho-D-glycerate. ATP + 3-Phospho-D-glycerate <=> ADP + 3-Phospho-D-glyceroyl phosphate (R01512, EC 2.7.2.3). Catalysed by phosphoglycerate kinase: pgk (MP3633_3666).
(4) 3-Phospho-D-glycerate <=> 2-Phospho-D-glycerate. 2-Phospho-D-glycerate <=> 3-Phospho-D-glycerate (R01518, EC 5.4.2.11, 5.4.2.12). Catalysed by 2,3-bisphosphoglycerate-dependent phosphoglycerate mutase: MP3633_0139; 2,3-bisphosphoglycerate-independent phosphoglycerate mutase: gpmI (MP3633_3310).
(5) 2-Phospho-D-glycerate <=> Phosphoenolpyruvate. 2-Phospho-D-glycerate <=> Phosphoenolpyruvate + H2O (R00658, EC 4.2.1.11). Catalysed by enolase 1/2/3: MP3633_2746.
(6) Phosphoenolpyruvate => Pyruvate. ATP + Pyruvate <=> ADP + Phosphoenolpyruvate (R00200, EC 2.7.1.40). Catalysed by pyruvate kinase: MP3633_2940.

Reaction sequence 7
(1) L-Aspartate => 4-Phospho-L-aspartate. Reaction R00480 (MP3633_2841, MP3633_2994), as in step 1 of reaction sequence 2.
(2) 4-Phospho-L-aspartate => L-Aspartate 4-semialdehyde. Reaction R02291 (asd), as in step 2 of reaction sequence 2.
(3) L-Aspartate 4-semialdehyde => L-Homoserine. L-Homoserine + NAD+ <=> L-Aspartate 4-semialdehyde + NADH + H+ (R01773, EC 1.1.1.3). Catalysed by homoserine dehydrogenase: MP3633_3030. Alternatively: L-Homoserine + NADP+ <=> L-Aspartate 4-semialdehyde + NADPH + H+ (R01775, EC 1.1.1.3). Catalysed by homoserine dehydrogenase: MP3633_3030.
(4) L-Homoserine => O-Phospho-L-homoserine. ATP + L-Homoserine <=> ADP + O-Phospho-L-homoserine (R01771, EC 2.7.1.39). Catalysed by homoserine kinase type II: MP3633_0205.
(5) O-Phospho-L-homoserine => L-Threonine. O-Phospho-L-homoserine + H2O <=> L-Threonine + Orthophosphate (R01466, EC 4.2.3.1). Catalysed by threonine synthase: MP3633_3029.

Reaction sequence 8
(1) D-Fructose 6-phosphate + D-Glyceraldehyde 3-phosphate <=> D-Erythrose 4-phosphate + D-Xylulose 5-phosphate (R01067, EC 2.2.1.1). Catalysed by transketolase: MP3633_3668.
(2) D-Erythrose 4-phosphate + D-Fructose 6-phosphate <=> Sedoheptulose 7-phosphate + D-Glyceraldehyde 3-phosphate. Sedoheptulose 7-phosphate + D-Glyceraldehyde 3-phosphate <=> D-Erythrose 4-phosphate + D-Fructose 6-phosphate (R08575, EC 2.2.1.2). Catalysed by transaldolase: MP3633_1726.
(3) Sedoheptulose 7-phosphate + D-Glyceraldehyde 3-phosphate <=> D-Ribose 5-phosphate + D-Xylulose 5-phosphate (R01641, EC 2.2.1.1). Catalysed by transketolase: MP3633_3668.
(4) D-Xylulose 5-phosphate <=> D-Ribulose 5-phosphate. D-Ribulose 5-phosphate <=> D-Xylulose 5-phosphate (R01529, EC 5.1.3.1). Catalysed by ribulose-phosphate 3-epimerase: rpe (MP3633_0738).
(5) D-Ribulose 5-phosphate <=> D-Ribose 5-phosphate. D-Ribose 5-phosphate <=> D-Ribulose 5-phosphate (R01056, EC 5.3.1.6). Catalysed by ribose 5-phosphate isomerase A: rpiA (MP3633_3536).

Reaction sequence 9
(1) 3-Phospho-D-glycerate <=> 3-Phosphonooxypyruvate. 3-Phospho-D-glycerate + NAD+ <=> 3-Phosphonooxypyruvate + NADH + H+ (R01513, EC 1.1.1.95). Catalysed by D-3-phosphoglycerate dehydrogenase / 2-oxoglutarate reductase: MP3633_2466, MP3633_3659.
(2) 3-Phosphonooxypyruvate <=> O-Phospho-L-serine. O-Phospho-L-serine + 2-Oxoglutarate <=> 3-Phosphonooxypyruvate + L-Glutamate (R04173, EC 2.6.1.52). Catalysed by phosphoserine aminotransferase: MP3633_1348.
(3) O-Phospho-L-serine => L-Serine. O-Phospho-L-serine + H2O <=> L-Serine + Orthophosphate (R00582, EC 3.1.3.3). Catalysed by phosphoserine phosphatase: MP3633_2735.

Reaction sequence 10
(1) Oxaloacetate + Acetyl-CoA => Citrate. Citrate + CoA <=> Acetyl-CoA + H2O + Oxaloacetate (R00351, EC 2.3.3.1, 2.3.3.5). Catalysed by citrate synthase: MP3633_1402; 2-methylcitrate synthase: MP3633_0627.
(2) Citrate => Isocitrate. Citrate <=> cis-Aconitate + H2O (R01325, EC 4.2.1.3). Catalysed by aconitate hydratase: MP3633_1686; aconitate hydratase 2 / 2-methylisocitrate dehydratase: MP3633_1874. Then: Isocitrate <=> cis-Aconitate + H2O (R01900, EC 4.2.1.3). Catalysed by aconitate hydratase: MP3633_1686; aconitate hydratase 2 / 2-methylisocitrate dehydratase: MP3633_1874. Alternatively: Citrate <=> Isocitrate (R01324, EC 4.2.1.3). Catalysed by aconitate hydratase: MP3633_1686; aconitate hydratase 2 / 2-methylisocitrate dehydratase: MP3633_1874.
(3) Isocitrate => 2-Oxoglutarate. Isocitrate + NADP+ <=> Oxalosuccinate + NADPH + H+ (R01899, EC 1.1.1.42). Catalysed by isocitrate dehydrogenase: MP3633_0996. Then: Oxalosuccinate <=> 2-Oxoglutarate + CO2 (R00268, EC 1.1.1.42). Catalysed by isocitrate dehydrogenase: MP3633_0996. Alternatively: Isocitrate + NADP+ <=> 2-Oxoglutarate + CO2 + NADPH + H+ (R00267, EC 1.1.1.42). Catalysed by isocitrate dehydrogenase: MP3633_0996.

Reaction sequence 11
(1) L-Glutamate => L-Glutamyl 5-phosphate. ATP + L-Glutamate <=> ADP + L-Glutamyl 5-phosphate (R00239, EC 2.7.2.11). Catalysed by glutamate 5-kinase: proB (MP3633_3588).
(2) L-Glutamyl 5-phosphate => L-Glutamate 5-semialdehyde. L-Glutamate 5-semialdehyde + Orthophosphate + NADP+ <=> L-Glutamyl 5-phosphate + NADPH + H+ (R03313, EC 1.2.1.41). Catalysed by glutamate-5-semialdehyde dehydrogenase: proA (MP3633_1355).
(3) L-Glutamate 5-semialdehyde => (S)-1-Pyrroline-5-carboxylate. L-Glutamate 5-semialdehyde <=> (S)-1-Pyrroline-5-carboxylate + H2O (R03314). Non-enzymatic.
(4) (S)-1-Pyrroline-5-carboxylate => L-Proline. L-Proline + NADP+ <=> (S)-1-Pyrroline-5-carboxylate + NADPH + H+ (R01251, EC 1.5.1.2). Catalysed by pyrroline-5-carboxylate reductase: MP3633_3428.

Reaction sequence 12
(1) Carbamoyl phosphate + L-Ornithine => L-Citrulline. Carbamoyl phosphate + L-Ornithine <=> Orthophosphate + L-Citrulline (R01398, EC 2.1.3.3). Catalysed by ornithine carbamoyltransferase: MP3633_0925, MP3633_1087.
(2) L-Citrulline + L-Aspartate => N-(L-Arginino)succinate. ATP + L-Citrulline + L-Aspartate <=> AMP + Diphosphate + N-(L-Arginino)succinate (R01954, EC 6.3.4.5). Catalysed by argininosuccinate synthase: argG (MP3633_2514).
(3) N-(L-Arginino)succinate => L-Arginine + Fumarate. N-(L-Arginino)succinate <=> Fumarate + L-Arginine (R01086, EC 4.3.2.1). Catalysed by argininosuccinate lyase: argH (MP3633_2956).

Reaction sequence 13
(1) L-Serine => O-Acetyl-L-serine. L-Serine + Acetyl-CoA <=> O-Acetyl-L-serine + CoA (R00586, EC 2.3.1.30). Catalysed by serine O-acetyltransferase: MP3633_0911.
(2) O-Acetyl-L-serine + Hydrogen sulfide => L-Cysteine. O-Acetyl-L-serine + Hydrogen sulfide <=> L-Cysteine + Acetate (R00897, EC 2.5.1.47). Catalysed by cysteine synthase: MP3633_1720.

Reaction sequence 14 (genes listed for only part of it)
(1) L-Aspartate => 4-Phospho-L-aspartate. Reaction R00480 (MP3633_2841, MP3633_2994), as in step 1 of reaction sequence 2.
(2) 4-Phospho-L-aspartate => L-Aspartate 4-semialdehyde. Reaction R02291 (asd), as in step 2 of reaction sequence 2.
(3) L-Aspartate 4-semialdehyde => L-Homoserine. Reaction R01773 (MP3633_3030), as in step 3 of reaction sequence 7. Alternatively: Reaction R01775 (MP3633_3030), as in step 3 of reaction sequence 7.
(4) L-Homoserine => O-Succinyl-L-homoserine. Succinyl-CoA + L-Homoserine <=> CoA + O-Succinyl-L-homoserine (R01777, EC 2.3.1.46). Catalysed by homoserine O-acetyltransferase/O-succinyltransferase: MP3633_3682.
(5) O-Succinyl-L-homoserine => L-Cystathionine. Reaction R03260. No gene is listed for this step.
(6) From the product of step 3: L-Homoserine => O-Phospho-L-homoserine. Reaction R01771 (MP3633_0205), as in step 4 of reaction sequence 7.
(7) O-Phospho-L-homoserine => L-Cystathionine. Reaction R13363. No gene is listed for this step.
(8) L-Cystathionine => L-Homocysteine. L-Cystathionine + H2O <=> L-Homocysteine + Ammonia + Pyruvate (R01286, EC 4.4.1.13). Catalysed by cysteine-S-conjugate beta-lyase: MP3633_0801.
(9) L-Homocysteine => L-Methionine. 5-Methyltetrahydrofolate + L-Homocysteine <=> Tetrahydrofolate + L-Methionine (R00946, EC 2.1.1.13). Catalysed by 5-methyltetrahydrofolate--homocysteine methyltransferase: MP3633_1949.

Reaction sequence 15 (genes listed for only part of it)
(1) L-Glutamate => N-Acetyl-L-glutamate. Acetyl-CoA + L-Glutamate <=> CoA + N-Acetyl-L-glutamate (R00259, EC 2.3.1.1). Catalysed by glutamate N-acetyltransferase / amino-acid N-acetyltransferase: MP3633_1572; amino-acid N-acetyltransferase: argA (MP3633_2912).
(2) N-Acetyl-L-glutamate => N-Acetyl-L-glutamate 5-phosphate. ATP + N-Acetyl-L-glutamate <=> ADP + N-Acetyl-L-glutamate 5-phosphate (R02649, EC 2.7.2.8). Catalysed by acetylglutamate kinase: argB (MP3633_3402).
(3) N-Acetyl-L-glutamate 5-phosphate => N-Acetyl-L-glutamate 5-semialdehyde. N-Acetyl-L-glutamate 5-semialdehyde + Orthophosphate + NADP+ <=> N-Acetyl-L-glutamate 5-phosphate + NADPH + H+ (R03443, EC 1.2.1.38). Catalysed by N-acetyl-gamma-glutamyl-phosphate reductase: argC (MP3633_2560).
(4) N-Acetyl-L-glutamate 5-semialdehyde => N-Acetylornithine. Reaction R02283. No gene is listed for this step.
(5) N-Acetylornithine + Carbamoyl phosphate => N-Acetyl-L-citrulline. Reaction R07245. No gene is listed for this step.
(6) N-Acetyl-L-citrulline => L-Citrulline. N-Acetyl-L-citrulline + H2O <=> Acetate + L-Citrulline (R09107, EC 3.5.1.16). Catalysed by acetylornithine deacetylase: argE (MP3633_2911).
(7) L-Citrulline + L-Aspartate => N-(L-Arginino)succinate. Reaction R01954 (argG), as in step 2 of reaction sequence 12.
(8) N-(L-Arginino)succinate => L-Arginine + Fumarate. Reaction R01086 (argH), as in step 3 of reaction sequence 12.

Reaction sequence 16 (genes listed for only part of it)
(1) L-Glutamate => N-Acetyl-L-glutamate. Reaction R00259 (MP3633_1572, argA), as in step 1 of reaction sequence 15.
(2) N-Acetyl-L-glutamate => N-Acetyl-L-glutamate 5-phosphate. Reaction R02649 (argB), as in step 2 of reaction sequence 15.
(3) N-Acetyl-L-glutamate 5-phosphate => N-Acetyl-L-glutamate 5-semialdehyde. Reaction R03443 (argC), as in step 3 of reaction sequence 15.
(4) N-Acetyl-L-glutamate 5-semialdehyde => N-Acetylornithine. Reaction R02283. No gene is listed for this step.
(5) N-Acetylornithine => L-Ornithine. N-Acetylornithine + H2O <=> Acetate + L-Ornithine (R00669, EC 3.5.1.16). Catalysed by acetylornithine deacetylase: argE. Alternatively: N-Acetylornithine + L-Glutamate <=> L-Ornithine + N-Acetyl-L-glutamate (R02282, EC 2.3.1.35). Catalysed by glutamate N-acetyltransferase / amino-acid N-acetyltransferase: MP3633_1572.

Reaction sequence 17 (genes listed for only part of it)
(1) Pyruvate => (R)-2-Methylmalate. Reaction R07399. No gene is listed for this step.
(2) (R)-2-Methylmalate => 2-Methylmaleate. (R)-2-Methylmalate <=> 2-Methylmaleate + H2O (R03896, EC 4.2.1.35). Catalysed by 3-isopropylmalate/(R)-2-methylmalate dehydratase large subunit: leuC (MP3633_1868); 3-isopropylmalate/(R)-2-methylmalate dehydratase small subunit: leuD (MP3633_1869).
(3) 2-Methylmaleate => D-erythro-3-Methylmalate. 2-Methylmaleate + H2O <=> D-erythro-3-Methylmalate (R03898, EC 4.2.1.35). Catalysed by 3-isopropylmalate/(R)-2-methylmalate dehydratase large subunit: leuC; 3-isopropylmalate/(R)-2-methylmalate dehydratase small subunit: leuD.
(4) D-erythro-3-Methylmalate => 2-Oxobutanoate. 2-Oxobutanoate + CO2 + NADH + H+ <=> D-erythro-3-Methylmalate + NAD+ (R00994, EC 1.1.1.85). Catalysed by 3-isopropylmalate dehydrogenase: leuB (MP3633_1870).

Reaction sequence 18 (genes listed for only part of it)
(1) L-Methionine => S-Adenosyl-L-methionine. Orthophosphate + Diphosphate + S-Adenosyl-L-methionine <=> ATP + L-Methionine + H2O (R00177, EC 2.5.1.6). Catalysed by S-adenosylmethionine synthetase: MP3633_3669.
(2) S-Adenosyl-L-methionine => S-Adenosyl-L-homocysteine. Reaction R10404. No gene is listed for this step.
(3) S-Adenosyl-L-homocysteine => S-Ribosyl-L-homocysteine. S-Adenosyl-L-homocysteine + H2O <=> S-Ribosyl-L-homocysteine + Adenine (R00194, EC 3.2.2.9). Catalysed by adenosylhomocysteine nucleosidase: MP3633_3662.
(4) S-Ribosyl-L-homocysteine => L-Homocysteine. S-Ribosyl-L-homocysteine <=> (S)-4,5-Dihydroxypentane-2,3-dione + L-Homocysteine (R01291, EC 4.4.1.21). Catalysed by S-ribosylhomocysteine lyase: MP3633_2719.
(5) L-Homocysteine => L-Cystathionine. Reaction R10305. No gene is listed for this step.
(6) L-Cystathionine => L-Cysteine. Reaction R01001. No gene is listed for this step.

Reaction sequence 19 (genes listed for only part of it)
(1) Chorismate <=> Prephenate (R01715, EC 5.4.99.5). Catalysed by chorismate mutase / prephenate dehydratase: MP3633_1349.
(2) Prephenate => L-Arogenate. Reaction R01731. No gene is listed for this step.
(3) L-Arogenate => L-Tyrosine. L-Arogenate + NAD+ <=> L-Tyrosine + CO2 + NADH + H+ (R00732, EC 1.3.1.43). Catalysed by cyclohexadieny/prephenate dehydrogenase / 3-phosphoshikimate 1-carboxyvinyltransferase: MP3633_1350.

Further reactions
L-Threonine => 2-Oxobutanoate. L-Threonine <=> 2-Oxobutanoate + Ammonia (R00996, EC 4.3.1.19). Catalysed by threonine dehydratase: MP3633_3535.
D-Fructose 1,6-bisphosphate <=> D-Glyceraldehyde 3-phosphate. D-Fructose 1,6-bisphosphate <=> Glycerone phosphate + D-Glyceraldehyde 3-phosphate (R01068, EC 4.1.2.13). Catalysed by fructose-bisphosphate aldolase, class II: MP3633_3665.
Prephenate => Phenylpyruvate. Prephenate <=> Phenylpyruvate + H2O + CO2 (R01373, EC 4.2.1.51, 4.2.1.91). Catalysed by cyclohexadienyl dehydratase: MP3633_1170; prephenate dehydratase: MP3633_1226; chorismate mutase / prephenate dehydratase: MP3633_1349.
Phenylpyruvate => L-Phenylalanine. L-Phenylalanine + 2-Oxoglutarate <=> Phenylpyruvate + L-Glutamate (R00694, EC 2.6.1.1, 2.6.1.9). Catalysed by aspartate aminotransferase: MP3633_0783, MP3633_3455, MP3633_3781; histidinol-phosphate aminotransferase: MP3633_2880.
Prephenate => 3-(4-Hydroxyphenyl)pyruvate. Prephenate + NAD+ <=> 3-(4-Hydroxyphenyl)pyruvate + CO2 + NADH + H+ (R01728, EC 1.3.1.12). Catalysed by cyclohexadieny/prephenate dehydrogenase / 3-phosphoshikimate 1-carboxyvinyltransferase: MP3633_1350.
3-(4-Hydroxyphenyl)pyruvate => L-Tyrosine. L-Tyrosine + 2-Oxoglutarate <=> 3-(4-Hydroxyphenyl)pyruvate + L-Glutamate (R00734, EC 2.6.1.1, 2.6.1.9). Catalysed by aspartate aminotransferase: MP3633_0783, MP3633_3455, MP3633_3781; histidinol-phosphate aminotransferase: MP3633_2880.
L-Arogenate => L-Phenylalanine. L-Arogenate <=> L-Phenylalanine + H2O + CO2 (R00691, EC 4.2.1.51, 4.2.1.91). Catalysed by cyclohexadienyl dehydratase: MP3633_1170; prephenate dehydratase: MP3633_1226; chorismate mutase / prephenate dehydratase: MP3633_1349.
D-Ribose 5-phosphate => 5-Phospho-alpha-D-ribose 1-diphosphate. ATP + D-Ribose 5-phosphate <=> AMP + 5-Phospho-alpha-D-ribose 1-diphosphate (R01049, EC 2.7.6.1). Catalysed by ribose-phosphate pyrophosphokinase: prs1 (MP3633_2834), prs2 (MP3633_2971).
L-Aspartate 4-semialdehyde => L-2,4-Diaminobutanoate. L-Glutamate + L-Aspartate 4-semialdehyde <=> 2-Oxoglutarate + L-2,4-Diaminobutanoate (R06977, EC 2.6.1.76). Catalysed by diaminobutyrate-2-oxoglutarate transaminase: MP3633_2234, ectB (MP3633_2844).
3-Methyl-2-oxobutanoic acid => alpha-Isopropylmalate. alpha-Isopropylmalate + CoA <=> Acetyl-CoA + 3-Methyl-2-oxobutanoic acid + H2O (R01213, EC 2.3.3.13). Catalysed by 2-isopropylmalate synthase: leuA (MP3633_2169).
alpha-Isopropylmalate => (2R,3S)-3-Isopropylmalate. (2R,3S)-3-Isopropylmalate <=> alpha-Isopropylmalate (R10170, EC 4.2.1.33). Catalysed by 3-isopropylmalate/(R)-2-methylmalate dehydratase large subunit: leuC; 3-isopropylmalate/(R)-2-methylmalate dehydratase small subunit: leuD.
(2R,3S)-3-Isopropylmalate => 4-Methyl-2-oxopentanoate. (2R,3S)-3-Isopropylmalate + NAD+ <=> 4-Methyl-2-oxopentanoate + CO2 + NADH + H+ (R10052, EC 1.1.1.85). Catalysed by 3-isopropylmalate dehydrogenase: leuB.
L-Aspartate <=> Oxaloacetate. L-Aspartate + 2-Oxoglutarate <=> Oxaloacetate + L-Glutamate (R00355, EC 2.6.1.1). Catalysed by aspartate aminotransferase: MP3633_0783, MP3633_3455, MP3633_3781.
L-Glutamate => L-Glutamine. ATP + L-Glutamate + Ammonia <=> ADP + Orthophosphate + L-Glutamine (R00253, EC 6.3.1.2). Catalysed by glutamine synthetase: MP3633_0010, MP3633_0014, MP3633_3297.
L-Glutamine => L-Glutamate. 2 L-Glutamate + NADP+ <=> L-Glutamine + 2-Oxoglutarate + NADPH + H+ (R00114, EC 1.4.1.13). Catalysed by glutamate synthase (NADPH) large chain: gltB (MP3633_3513); glutamate synthase (NADPH) small chain: gltD (MP3633_3512).
L-Threonine <=> Glycine. L-Threonine <=> Glycine + Acetaldehyde (R00751, EC 4.1.2.48). Catalysed by threonine aldolase: MP3633_2281.
Glycine <=> L-Serine. 5,10-Methylenetetrahydrofolate + Glycine + H2O <=> Tetrahydrofolate + L-Serine (R00945, EC 2.1.2.1). Catalysed by glycine hydroxymethyltransferase: glyA (MP3633_2052).
L-Serine => Pyruvate. L-Serine <=> Pyruvate + Ammonia (R00220, EC 4.3.1.17, 4.3.1.19). Catalysed by L-serine dehydratase: MP3633_0984; threonine dehydratase: MP3633_3535.
2-Oxoglutarate <=> L-Glutamate. L-Alanine + 2-Oxoglutarate <=> Pyruvate + L-Glutamate (R00258, EC 2.6.1.2). Catalysed by alanine-synthesizing transaminase: MP3633_2046.
(S)-1-Pyrroline-5-carboxylate => L-Proline. L-Proline + NAD+ <=> (S)-1-Pyrroline-5-carboxylate + NADH + H+ (R01248, EC 1.5.1.2). Catalysed by pyrroline-5-carboxylate reductase: MP3633_3428.
O-Phospho-L-serine => L-Cysteine. O-Phospho-L-serine + Hydrogen sulfide <=> L-Cysteine + Orthophosphate (R07274, EC 2.5.1.47). Catalysed by cysteine synthase: MP3633_1720.
O-Acetyl-L-serine => S-Sulfo-L-cysteine. O-Acetyl-L-serine + Thiosulfate <=> S-Sulfo-L-cysteine + Acetate (R03132, EC 2.5.1.144). Catalysed by S-sulfo-L-cysteine synthase (O-acetyl-L-serine-dependent): MP3633_2795.
L-Histidinol => L-Histidine. L-Histidinol + 2 NAD+ + H2O <=> L-Histidine + 2 NADH + 2 H+ (R01158, EC 1.1.1.23). Catalysed by histidinol dehydrogenase: MP3633_1755.
L-Leucine <=> 4-Methyl-2-oxopentanoate. L-Leucine + 2-Oxoglutarate <=> 4-Methyl-2-oxopentanoate + L-Glutamate (R01090, EC 2.6.1.42). Catalysed by branched-chain amino acid aminotransferase: MP3633_2488.

The pathway described above: Biosynthesis of amino acids - Marinomonas primoryensis
KEGG pathway mpri01230
Class: Pathway map

This map presents a modular architecture of the biosynthesis pathways of twenty amino acids, which may be viewed as consisting of the core part and its extensions. The core part is the KEGG module for conversion of three-carbon compounds from glyceraldehyde-3P to pyruvate, together with the pathways around serine and glycine. This KEGG module is the most conserved one in the KEGG MODULE database and is found in almost all the completely sequenced genomes. The extensions are the pathways containing the reaction modules RM001, RM033, RM032, and RM002 for biosynthesis of branched-chain amino acids (left) and basic amino acids (bottom), and the pathways for biosynthesis of histidine and aromatic amino acids (top right). It is interesting to note that the so-called essential amino acids that cannot be synthesized in human and other organisms generally appear in these extensions. Furthermore, the bottom extension of basic amino acids appears to be most divergent containing multiple pathways for lysine biosynthesis and multiple gene sets for arginine biosynthesis.

Modules complete in this genome
Valine/isoleucine biosynthesis, pyruvate => valine / 2-oxobutanoate => isoleucine (M00019)
Serine biosynthesis, glycerate-3P => serine (M00020)
Cysteine biosynthesis, serine => cysteine (M00021)
Shikimate pathway, phosphoenolpyruvate + erythrose-4P => chorismate (M00022)
Tryptophan biosynthesis, chorismate => tryptophan (M00023)
Histidine biosynthesis, PRPP => histidine (M00026)
Ectoine biosynthesis, aspartate => ectoine (M00033)
Citrate cycle, first carbon oxidation, oxaloacetate => 2-oxoglutarate (M00010)
Glycolysis, core module involving three-carbon compounds (M00002)
PRPP biosynthesis, ribose-5P => PRPP (M00005)
Pentose phosphate pathway, non-oxidative phase, fructose-6P => ribose-5P (M00007)
Proline biosynthesis, glutamate => proline (M00015)
Lysine biosynthesis, succinyl-DAP pathway, aspartate => lysine (M00016)
Threonine biosynthesis, aspartate => homoserine => threonine (M00018)
Isoleucine biosynthesis, threonine => 2-oxobutanoate => isoleucine (M00570)
Leucine biosynthesis, 2-oxoisovalerate => 2-oxoisocaproate (M00432)
Arginine biosynthesis, ornithine => arginine (M00844)
